Cardiolipin Biosynthesis CL(11:0/12:0/i-20:0/i-21:0) (PW226669)

Organism: Homo sapiens
Category: Metabolic

Description
Cardiolipin (CL) is an important component of the inner mitochondrial membrane where it constitutes about 20% of the total lipid composition. It is essential for the optimal function of numerous enzymes that are involved in mitochondrial energy metabolism (Wikipedia). Cardiolipin biosynthesis occurs mainly in the mitochondria, but there also exists an alternative synthesis route for CDP-diacylglycerol that takes place in the endoplasmic reticulum. This second route may supplement this pathway. All membrane-localized enzymes are coloured dark green in the image. First, dihydroxyacetone phosphate (or glycerone phosphate) from glycolysis is used by the cytosolic enzyme glycerol-3-phosphate dehydrogenase [NAD(+)] to synthesize sn-glycerol 3-phosphate. Second, the mitochondrial outer membrane enzyme glycerol-3-phosphate acyltransferase esterifies an acyl-group to the sn-1 position of sn-glycerol 3-phosphate to form 1-acyl-sn-glycerol 3-phosphate (lysophosphatidic acid or LPA). Third, the enzyme 1-acyl-sn-glycerol-3-phosphate acyltransferase converts LPA into phosphatidic acid (PA or 1,2-diacyl-sn-glycerol 3-phosphate) by esterifying an acyl-group to the sn-2 position of the glycerol backbone. PA is then transferred to the inner mitochondrial membrane to continue cardiolipin synthesis. Fourth, magnesium-dependent phosphatidate cytidylyltransferase catalyzes the conversion of PA into CDP-diacylglycerol. Fifth, CDP-diacylglycerol--glycerol-3-phosphate 3-phosphatidyltransferase synthesizes phosphatidylglycerophosphate (PGP). Sixth, phosphatidylglycerophosphatase and protein-tyrosine phosphatase dephosphorylates PGP to form phosphatidylglycerol (PG). Last, cardiolipin synthase catalyzes the synthesis of cardiolipin by transferring a phosphatidyl group from a second CDP-diacylglycerol to PG. It requires a divalent metal cation cofactor.

Reactions among these elements
1. Dihydroxyacetone phosphate + NADH => Glycerol 3-phosphate + NAD; catalysed by Glycerol-3-phosphate dehydrogenase [NAD(+)], cytoplasmic (GPD1)

Proteins
Glycerol-3-phosphate dehydrogenase [NAD(+)], cytoplasmic (GPD1, P21695); 1-Acyl-sn-glycerol-3-phosphate acyltransferase epsilon (AGPAT5, Q9NUQ2); Phosphatidate cytidylyltransferase 2 (CDS2, O95674); CDP-diacylglycerol--glycerol-3-phosphate 3-phosphatidyltransferase, mitochondrial (PGS1, Q32NB8); Phosphatidylglycerophosphatase and protein-tyrosine phosphatase 1 (PTPMT1, Q8WUK0); Cardiolipin synthase (CRLS1, Q9UJA2); Glycerol-3-phosphate acyltransferase

Genes in the diagram
GPAM

Metabolites
CDP-DG(i-20:0/i-21:0); Coenzyme A; Cytidine monophosphate; Cytidine triphosphate; Dihydroxyacetone phosphate; Glycerol 3-phosphate; Hydrogen Ion; Lauroyl-CoA; NAD; NADH; PG(16:0/16:0); Phosphate; Pyrophosphate; Undecanoyl-CoA; Water

References
PMID 16678169, PMID 21173190, PMID 22409430, PMID 16460752